Pathway: Metabolic pathways - Victivallales bacterium CCUG 44730 (part 5 of 6)
KEGG pathway vbc01100
Organism: Victivallales bacterium CCUG 44730 (Prokaryotes > Bacteria > Lentisphaerota > unclassified Victivallales)
Derived from the reference map by orthology, which does not show that the pathway is active here.

Further reactions:
  Acetyl adenylate <=> Acetyl-CoA. Acetyl adenylate + CoA <=> AMP + Acetyl-CoA (R00236, EC 6.2.1.1). Catalysed by acetyl-CoA synthetase: C5Q97_19595.
  Acetaldehyde <=> Acetate. Acetaldehyde + NAD+ + H2O <=> Acetate + NADH + H+ (R00710, EC 1.2.1.3). Catalysed by aldehyde dehydrogenase (NAD+): C5Q97_16295.
  alpha-D-Ribose 1,2-cyclic phosphate 5-phosphate <=> D-Ribose 1,5-bisphosphate. alpha-D-Ribose 1,2-cyclic phosphate 5-phosphate + H2O <=> D-Ribose 1,5-bisphosphate (R10205, EC 3.1.4.55). Catalysed by phosphoribosyl 1,2-cyclic phosphate phosphodiesterase: C5Q97_02360, C5Q97_16755, C5Q97_20155, C5Q97_21000.
  (S)-Lactate <=> (R)-Lactate (R01450, EC 5.1.2.1). Catalysed by lactate racemase: C5Q97_07830.
  Pyruvate <=> Acetyl-CoA. Acetyl-CoA + Formate <=> CoA + Pyruvate (R00212, EC 2.3.1.54). Catalysed by formate C-acetyltransferase: pflB (C5Q97_21160).
  Pyruvate <=> (R)-Lactate. (R)-Lactate + NAD+ <=> Pyruvate + NADH + H+ (R00704, EC 1.1.1.28). Catalysed by D-lactate dehydrogenase: C5Q97_00720.
  L-Cysteate <=> 3-Sulfopyruvate. L-Cysteate + 2-Oxoglutarate <=> 3-Sulfopyruvate + L-Glutamate (R02433, EC 2.6.1.1). Catalysed by aspartate aminotransferase: C5Q97_06725; aspartate aminotransferase: C5Q97_07415.
  3-Sulfinylpyruvate <=> 3-Sulfino-L-alanine. 3-Sulfino-L-alanine + 2-Oxoglutarate <=> 3-Sulfinylpyruvate + L-Glutamate (R02619, EC 2.6.1.1). Catalysed by aspartate aminotransferase: C5Q97_06725; aspartate aminotransferase: C5Q97_07415.
  L-Cysteine + [Enzyme]-cysteine <=> [Enzyme]-S-sulfanylcysteine. [Enzyme]-cysteine + L-Cysteine <=> [Enzyme]-S-sulfanylcysteine + L-Alanine (R07460, EC 2.8.1.7). Catalysed by cysteine desulfurase: C5Q97_09625, nifS (C5Q97_14955), C5Q97_14960.
  Pyruvate <=> (R)-Lactate. (R)-Lactate + 2 NAD+ + 2 Reduced ferredoxin <=> Pyruvate + 2 NADH + 2 Oxidized ferredoxin (R13049, EC 1.1.1.436). Catalysed by lactate dehydrogenase (NAD+,ferredoxin) subunit LctD: C5Q97_07845; lactate dehydrogenase (NAD+,ferredoxin) subunit LctC: C5Q97_07840; lactate dehydrogenase (NAD+,ferredoxin) subunit LctB: C5Q97_07835.
  Pyruvate <=> (S)-Lactate. (S)-Lactate + 2 NAD+ + 2 Reduced ferredoxin <=> Pyruvate + 2 NADH + 2 Oxidized ferredoxin (R13050, EC 1.1.1.436). Catalysed by lactate dehydrogenase (NAD+,ferredoxin) subunit LctD: C5Q97_07845; lactate dehydrogenase (NAD+,ferredoxin) subunit LctC: C5Q97_07840; lactate dehydrogenase (NAD+,ferredoxin) subunit LctB: C5Q97_07835.
  Mercaptopyruvate <=> L-Cysteine. L-Cysteine + 2-Oxoglutarate <=> Mercaptopyruvate + Glutamate (R00896, EC 2.6.1.1). Catalysed by aspartate aminotransferase: C5Q97_06725; aspartate aminotransferase: C5Q97_07415.
  Phosphoenolpyruvate <=> Pyruvate. Nucleoside triphosphate + Pyruvate <=> NDP + Phosphoenolpyruvate (R02320, EC 2.7.1.40). Catalysed by pyruvate kinase: pyk.
  Oxaloacetate <=> L-Aspartate. L-Aspartate + H2O + Oxygen <=> Oxaloacetate + Ammonia + Hydrogen peroxide (R00357, EC 1.4.3.16). Catalysed by L-aspartate oxidase: C5Q97_21355.
  Oxaloacetate <=> Pyruvate. Oxaloacetate + 2 Sodium cation <=> Pyruvate + CO2 + 2 Sodium cation (R12212, EC 7.2.4.2). Catalysed by oxaloacetate decarboxylase (Na+ extruding) subunit gamma: C5Q97_07765; carboxybiotin decarboxylase: C5Q97_04905, C5Q97_07775.
  2-Oxoglutarate <=> Succinyl-CoA. 2-Oxoglutarate + CoA + NAD+ <=> Succinyl-CoA + CO2 + NADH + H+ (R08549, EC 1.2.1.105). Catalysed by dihydrolipoyl dehydrogenase: lpdA.
  D-Glutamate <=> D-Glutamine. D-Glutamine + H2O <=> D-Glutamate + Ammonia (R01579, EC 3.5.1.2). Catalysed by phosphoribosylformylglycinamidine synthase subunit PurQ / glutaminase: C5Q97_08195.
  5'-Methylthioadenosine <=> 5'-S-Methyl-5'-thioinosine. 5'-Methylthioadenosine + H2O <=> 5'-S-Methyl-5'-thioinosine + Ammonia (R09660, EC 3.5.4.31). Catalysed by 5-methylthioadenosine/S-adenosylhomocysteine deaminase: C5Q97_09385.
  (S)-Methylmalonate semialdehyde <=> Methylmalonate. (S)-Methylmalonate semialdehyde + NAD+ + H2O <=> Methylmalonate + NADH + H+ (R03869, EC 1.2.1.3). Catalysed by aldehyde dehydrogenase (NAD+): C5Q97_16295.
  Mandelonitrile <=> Prunasin. Prunasin + H2O <=> Mandelonitrile + D-Glucose (R02558, EC 3.2.1.21). Catalysed by beta-glucosidase: C5Q97_17665; beta-glucosidase: C5Q97_01905.
  Prunasin <=> Amygdalin. Prunasin + D-Glucose <=> Amygdalin + H2O (R02985, EC 3.2.1.21). Catalysed by beta-glucosidase: C5Q97_17665; beta-glucosidase: C5Q97_01905.
  Isoquercitrin <=> Rutin. Rutin + H2O <=> Isoquercitrin + beta-L-Rhamnose (R13063, EC 3.2.1.40). Catalysed by alpha-L-rhamnosidase: C5Q97_00650, C5Q97_01895, C5Q97_06315, C5Q97_09300, C5Q97_09815, C5Q97_09835, C5Q97_13855, C5Q97_14105.
  Quercetin <=> Isoquercitrin. Isoquercitrin + H2O <=> Quercetin + beta-D-Glucose (R13065, EC 3.2.1.21). Catalysed by beta-glucosidase: C5Q97_17665; beta-glucosidase: C5Q97_01905.
  D-Fructose 6-phosphate <=> D-Fructose 1,6-bisphosphate. Diphosphate + D-Fructose 6-phosphate <=> Orthophosphate + D-Fructose 1,6-bisphosphate (R00764, EC 2.7.1.90). Catalysed by diphosphate-dependent phosphofructokinase: C5Q97_11615.
  D-Ribulose 5-phosphate <=> D-Ribulose. ATP + D-Ribulose <=> ADP + D-Ribulose 5-phosphate (R01526, EC 2.7.1.16). Catalysed by L-ribulokinase: C5Q97_00485.
  GTP <=> GMP. GTP + H2O <=> GMP + Diphosphate (R00426, EC 3.6.1.9). Catalysed by nucleoside triphosphate diphosphatase: C5Q97_11080.
  Guanosine 3'-diphosphate 5'-triphosphate <=> Guanosine 3',5'-bis(diphosphate). Guanosine 3'-diphosphate 5'-triphosphate + H2O <=> Guanosine 3',5'-bis(diphosphate) + Orthophosphate (R03409, EC 3.6.1.11, 3.6.1.40). Catalysed by exopolyphosphatase / guanosine-5'-triphosphate,3'-diphosphate pyrophosphatase: C5Q97_03900.
  GDP <=> GTP. GTP + Pyruvate <=> GDP + Phosphoenolpyruvate (R00430, EC 2.7.1.40). Catalysed by pyruvate kinase: pyk.
  GTP <=> 3',5'-Cyclic GMP. GTP <=> 3',5'-Cyclic GMP + Diphosphate (R00434, EC 4.6.1.1). Catalysed by adenylate cyclase: C5Q97_01075, C5Q97_02940, C5Q97_17180.
  Guanine <=> GMP. GMP + Diphosphate <=> Guanine + 5-Phospho-alpha-D-ribose 1-diphosphate (R01229, EC 2.4.2.8). Catalysed by hypoxanthine phosphoribosyltransferase: C5Q97_02630.
  Xanthine <=> Xanthosine 5'-phosphate. Xanthosine 5'-phosphate + Diphosphate <=> Xanthine + 5-Phospho-alpha-D-ribose 1-diphosphate (R02142, EC 2.4.2.8). Catalysed by hypoxanthine phosphoribosyltransferase: C5Q97_02630.
  dGTP <=> dGMP. dGTP + H2O <=> dGMP + Diphosphate (R01855, EC 3.6.1.-). Catalysed by XTP/dITP diphosphohydrolase: rdgB (C5Q97_08930).
  dGTP <=> Deoxyguanosine. dGTP + H2O <=> Deoxyguanosine + Triphosphate (R01856, EC 3.1.5.1). Catalysed by dGTPase: C5Q97_19465.
  GTP <=> dGTP. GTP + Formate <=> dGTP + CO2 + H2O (R11633, EC 1.1.98.6). Catalysed by ribonucleoside-triphosphate reductase (formate): C5Q97_05205, C5Q97_18235.
  Tetrahydrofolate <=> 10-Formyltetrahydrofolate. 10-Formyltetrahydrofolate + H2O <=> Formate + Tetrahydrofolate (R00944, EC 3.5.1.10). Catalysed by formyltetrahydrofolate deformylase: purU (C5Q97_08265).
  Folinic acid <=> 5,10-Methenyltetrahydrofolate. ATP + Folinic acid + H+ <=> ADP + Orthophosphate + 5,10-Methenyltetrahydrofolate (R02301, EC 6.3.3.2). Catalysed by 5-formyltetrahydrofolate cyclo-ligase: C5Q97_16280.
  Tetrahydrofolate <=> 10-Formyltetrahydrofolate. L-Methionyl-tRNA + 10-Formyltetrahydrofolate <=> Tetrahydrofolate + N-Formylmethionyl-tRNA (R03940, EC 2.1.2.9). Catalysed by methionyl-tRNA formyltransferase: C5Q97_03240, C5Q97_12510.
  L-Methionine <=> Methanethiol. O-Acetyl-L-homoserine + Methanethiol <=> L-Methionine + Acetate (R00651, EC 2.5.1.49). Catalysed by O-acetylhomoserine (thiol)-lyase: C5Q97_17105, C5Q97_20475, C5Q97_20900.
  Adenylyl sulfate <=> P1,P4-Bis(5'-adenosyl)tetraphosphate. Adenylyl sulfate + ATP <=> Sulfate + P1,P4-Bis(5'-adenosyl)tetraphosphate (R01618, EC 2.7.7.53). Catalysed by ATP adenylyltransferase: C5Q97_21345.
  P1,P4-Bis(5'-adenosyl)tetraphosphate <=> ADP. ADP + ATP <=> Orthophosphate + P1,P4-Bis(5'-adenosyl)tetraphosphate (R00126, EC 2.7.7.53). Catalysed by ATP adenylyltransferase: C5Q97_21345.
  ATP <=> AMP. ATP + H2O <=> AMP + Diphosphate (R00087, EC 3.6.1.9). Catalysed by nucleoside triphosphate diphosphatase: C5Q97_11080.
  ATP <=> 3',5'-Cyclic AMP. ATP <=> 3',5'-Cyclic AMP + Diphosphate (R00089, EC 4.6.1.1). Catalysed by adenylate cyclase: C5Q97_01075, C5Q97_02940, C5Q97_17180.
  dATP <=> dADP. dATP + Pyruvate <=> dADP + Phosphoenolpyruvate (R01138, EC 2.7.1.40). Catalysed by pyruvate kinase: pyk.
  dADP <=> dAMP. ATP + dAMP <=> ADP + dADP (R01547, EC 2.7.4.3). Catalysed by adenylate kinase: C5Q97_11685.
  ATP <=> dATP. ATP + Formate <=> dATP + CO2 + H2O (R11634, EC 1.1.98.6). Catalysed by ribonucleoside-triphosphate reductase (formate): C5Q97_05205, C5Q97_18235.
  Cob(I)yrinate a,c diamide <=> Adenosyl cobyrinate a,c diamide. Cob(I)yrinate a,c diamide + ATP <=> Adenosyl cobyrinate a,c diamide + Triphosphate (R05220, EC 2.5.1.17). Catalysed by cob(I)alamin adenosyltransferase: C5Q97_14620.
  Hypoxanthine <=> Adenine. Adenine + H2O <=> Hypoxanthine + Ammonia (R01244, EC 3.5.4.2). Catalysed by adenine deaminase: ade (C5Q97_07970).
  IMP <=> Hypoxanthine. IMP + Diphosphate <=> Hypoxanthine + 5-Phospho-alpha-D-ribose 1-diphosphate (R01132, EC 2.4.2.8). Catalysed by hypoxanthine phosphoribosyltransferase: C5Q97_02630.
  Dimethylallyl diphosphate <=> tRNA containing 6-isopentenyladenosine. Dimethylallyl diphosphate + tRNA adenine <=> Diphosphate + tRNA containing 6-isopentenyladenosine (R01122, EC 2.5.1.75). Catalysed by tRNA dimethylallyltransferase: C5Q97_05735, C5Q97_09470.
  3-Methyl-2-oxobutanoic acid <=> [Dihydrolipoyllysine-residue (2-methylpropanoyl)transferase] S-(2-methylpropanoyl)dihydrolipoyllysine. 3-Methyl-2-oxobutanoic acid + Enzyme N6-(lipoyl)lysine <=> [Dihydrolipoyllysine-residue (2-methylpropanoyl)transferase] S-(2-methylpropanoyl)dihydrolipoyllysine + CO2 (R01701, EC 1.2.4.4). Catalysed by 2-oxoisovalerate dehydrogenase E1 component: C5Q97_16325.
  2-Oxobutanoate <=> Propanoyl-CoA. 2-Oxobutanoate + CoA <=> Propanoyl-CoA + Formate (R06987, EC 2.3.1.54). Catalysed by formate C-acetyltransferase: pflB.
  2-Oxobutanoate <=> 2-(alpha-Hydroxypropyl)thiamine diphosphate. 2-Oxobutanoate + Thiamin diphosphate <=> 2-(alpha-Hydroxypropyl)thiamine diphosphate + CO2 (R10996, EC 1.2.4.4). Catalysed by 2-oxoisovalerate dehydrogenase E1 component: C5Q97_16325.
  2-(alpha-Hydroxypropyl)thiamine diphosphate <=> Enzyme N6-(S-propyldihydrolipoyl)lysine. 2-(alpha-Hydroxypropyl)thiamine diphosphate + Enzyme N6-(lipoyl)lysine <=> Enzyme N6-(S-propyldihydrolipoyl)lysine + Thiamin diphosphate (R10997, EC 1.2.4.4). Catalysed by 2-oxoisovalerate dehydrogenase E1 component: C5Q97_16325.
  (S)-3-Methyl-2-oxopentanoic acid <=> [Dihydrolipoyllysine-residue (2-methylpropanoyl)transferase] S-(2-methylbutanoyl)dihydrolipoyllysine. (S)-3-Methyl-2-oxopentanoic acid + Enzyme N6-(lipoyl)lysine <=> [Dihydrolipoyllysine-residue (2-methylpropanoyl)transferase] S-(2-methylbutanoyl)dihydrolipoyllysine + CO2 (R04225, EC 1.2.4.4). Catalysed by 2-oxoisovalerate dehydrogenase E1 component: C5Q97_16325.
  (S)-3-Methyl-2-oxopentanoic acid <=> (S)-2-Methylbutanoyl-CoA. (S)-3-Methyl-2-oxopentanoic acid + CoA + 2 Oxidized ferredoxin <=> (S)-2-Methylbutanoyl-CoA + CO2 + 2 Reduced ferredoxin + H+ (R08567, EC 1.2.7.7). Catalysed by 2-oxoisovalerate ferredoxin oxidoreductase alpha subunit: C5Q97_08005; 2-oxoisovalerate ferredoxin oxidoreductase beta subunit: C5Q97_08010; 2-oxoisovalerate ferredoxin oxidoreductase delta subunit: C5Q97_08000.
  alpha-D-Glucose <=> D-Fructose (R00878, EC 5.3.1.5). Catalysed by xylose isomerase: C5Q97_19550.
  D-Fructose <=> D-Fructose 6-phosphate. ATP + D-Fructose <=> ADP + D-Fructose 6-phosphate (R00760, EC 2.7.1.4). Catalysed by fructokinase: C5Q97_14125.
  D-Fructose 1-phosphate <=> Glycerone phosphate. D-Fructose 1-phosphate <=> Glycerone phosphate + D-Glyceraldehyde (R02568, EC 4.1.2.13). Catalysed by fructose-bisphosphate aldolase, class II: C5Q97_07540, fba, kbaY.
  alpha-D-Glucose <=> beta-D-Glucose (R01602, EC 5.1.3.3). Catalysed by aldose 1-epimerase: C5Q97_17175.
  beta-D-Glucose <=> beta-D-Glucose 6-phosphate. ATP + beta-D-Glucose <=> ADP + beta-D-Glucose 6-phosphate (R01600, EC 2.7.1.2). Catalysed by glucokinase: C5Q97_10455, C5Q97_10460.
  CTP <=> CMP. CTP + H2O <=> CMP + Diphosphate (R00515, EC 3.6.1.9, 3.6.1.-). Catalysed by nucleoside triphosphate diphosphatase: C5Q97_11080; nucleoside triphosphate pyrophosphatase: maf (C5Q97_11890).
  Cytidine <=> Uridine. Cytidine + H2O <=> Uridine + Ammonia (R01878, EC 3.5.4.5). Catalysed by cytidine deaminase: C5Q97_00585.
  CDP <=> CMP. ATP + CMP <=> ADP + CDP (R00512, EC 2.7.4.25). Catalysed by CMP/dCMP kinase: C5Q97_11225.
  dUDP <=> dUMP. ATP + dUMP <=> ADP + dUDP (R02098, EC 2.7.4.9). Catalysed by dTMP kinase: C5Q97_16940.
  dUMP <=> dCMP. dCMP + H2O <=> dUMP + Ammonia (R01663, EC 3.5.4.12). Catalysed by dCMP deaminase: C5Q97_16915.
  dUTP <=> UTP. UTP + Formate <=> dUTP + CO2 + H2O (R11635, EC 1.1.98.6). Catalysed by ribonucleoside-triphosphate reductase (formate): C5Q97_05205, C5Q97_18235.
  CTP <=> dCTP. CTP + Formate <=> dCTP + CO2 + H2O (R11636, EC 1.1.98.6). Catalysed by ribonucleoside-triphosphate reductase (formate): C5Q97_05205, C5Q97_18235.
  L-Lysine <=> (3S)-3,6-Diaminohexanoate (R00461, EC 5.4.3.2). Catalysed by lysine 2,3-aminomutase: C5Q97_02190.
  Glutaconyl-1-CoA <=> Crotonoyl-CoA. Glutaconyl-1-CoA <=> Crotonoyl-CoA + CO2 (R03028, EC 1.3.8.6, 7.2.4.5). Catalysed by carboxybiotin decarboxylase: C5Q97_04905, C5Q97_07775.
  L-Serine <=> 5,10-Methylenetetrahydromethanopterin. L-Serine + 5,6,7,8-Tetrahydromethanopterin <=> 5,10-Methylenetetrahydromethanopterin + Glycine + H2O (R09099, EC 2.1.2.1). Catalysed by glycine hydroxymethyltransferase: C5Q97_14555.
  N-Acetyl-D-glucosamine <=> N-Acetyl-D-mannosamine (R01207, EC 5.1.3.8). Catalysed by N-acylglucosamine 2-epimerase: C5Q97_03970, C5Q97_10725.
  Chitobiose <=> N-Acetyl-D-glucosamine. Chitobiose + H2O <=> 2 N-Acetyl-D-glucosamine (R00022, EC 3.2.1.52). Catalysed by hexosaminidase: C5Q97_07575, C5Q97_08880.
  Uroporphyrinogen I <=> Coproporphyrinogen I. Uroporphyrinogen I <=> Coproporphyrinogen I + 4 CO2 (R04972, EC 4.1.1.37). Catalysed by uroporphyrinogen decarboxylase: C5Q97_00680, C5Q97_03565, C5Q97_09280, C5Q97_10850, C5Q97_15075, C5Q97_15235.
  Hydroxyproline <=> L-1-Pyrroline-3-hydroxy-5-carboxylate. Hydroxyproline + NAD+ <=> L-1-Pyrroline-3-hydroxy-5-carboxylate + NADH + H+ (R03291, EC 1.5.1.2). Catalysed by pyrroline-5-carboxylate reductase: proC.
  Hydroxyproline <=> L-1-Pyrroline-3-hydroxy-5-carboxylate. Hydroxyproline + NADP+ <=> L-1-Pyrroline-3-hydroxy-5-carboxylate + NADPH + H+ (R03293, EC 1.5.1.2). Catalysed by pyrroline-5-carboxylate reductase: proC.
  UMP <=> UTP. UTP + H2O <=> UMP + Diphosphate (R00662, EC 3.6.1.9, 3.6.1.-). Catalysed by nucleoside triphosphate diphosphatase: C5Q97_11080; nucleoside triphosphate pyrophosphatase: maf.
  UMP <=> Uracil. UMP + Diphosphate <=> Uracil + 5-Phospho-alpha-D-ribose 1-diphosphate (R00966, EC 2.4.2.9). Catalysed by uracil phosphoribosyltransferase: upp (C5Q97_19530); pyrimidine operon attenuation protein / uracil phosphoribosyltransferase: C5Q97_12645.
  Thiamin diphosphate <=> Thiamin triphosphate. Thiamin diphosphate + ADP <=> Thiamin triphosphate + AMP (R11319, EC 2.7.4.3). Catalysed by adenylate kinase: C5Q97_11685.
  Inositol 1-phosphate <=> myo-Inositol. Inositol 1-phosphate + H2O <=> myo-Inositol + Orthophosphate (R01185, EC 3.1.3.25). Catalysed by myo-inositol-1(or 4)-monophosphatase: C5Q97_05350, C5Q97_05660, C5Q97_21105.
  5-Deoxy-D-glucuronate <=> 2-Deoxy-5-keto-D-gluconic acid (R08503, EC 5.3.1.30). Catalysed by 5-deoxy-glucuronate isomerase: iolB (C5Q97_21240).
  D-Tagaturonate <=> D-Fructuronate (R11624, EC 5.1.2.7). Catalysed by tagaturonate epimerase: C5Q97_17145.
  Menaquinone <=> Menaquinol. Menaquinone + H+ + NADH <=> Menaquinol + NAD+ (R02964, EC 1.6.5.2). Catalysed by NAD(P)H dehydrogenase (quinone): C5Q97_15780, C5Q97_18115.
  meso-2,6-Diaminoheptanedioate <=> UDP-N-acetylmuramoyl-L-alanyl-gamma-D-glutamyl-meso-2,6-diaminopimelate. ATP + UDP-N-acetylmuramoyl-L-alanyl-D-glutamate + meso-2,6-Diaminoheptanedioate <=> ADP + Orthophosphate + UDP-N-acetylmuramoyl-L-alanyl-gamma-D-glutamyl-meso-2,6-diaminopimelate (R02788, EC 6.3.2.13). Catalysed by UDP-N-acetylmuramoyl-L-alanyl-D-glutamate--2,6-diaminopimelate ligase: C5Q97_06365.
  UDP-N-acetylmuramoyl-L-alanyl-gamma-D-glutamyl-meso-2,6-diaminopimelate <=> UDP-N-acetylmuramoyl-L-alanyl-D-glutamyl-6-carboxy-L-lysyl-D-alanyl-D-alanine. ATP + UDP-N-acetylmuramoyl-L-alanyl-gamma-D-glutamyl-meso-2,6-diaminopimelate + D-Alanyl-D-alanine <=> ADP + Orthophosphate + UDP-N-acetylmuramoyl-L-alanyl-D-glutamyl-6-carboxy-L-lysyl-D-alanyl-D-alanine (R04617, EC 6.3.2.10). Catalysed by UDP-N-acetylmuramoyl-tripeptide--D-alanyl-D-alanine ligase: C5Q97_06370.
  UDP-N-acetylmuramoyl-L-alanyl-D-glutamyl-6-carboxy-L-lysyl-D-alanyl-D-alanine <=> Undecaprenyl-diphospho-N-acetylmuramoyl-L-alanyl-D-glutamyl-meso-2,6-diaminopimeloyl-D-alanyl-D-alanine. UDP-N-acetylmuramoyl-L-alanyl-D-glutamyl-6-carboxy-L-lysyl-D-alanyl-D-alanine + di-trans,poly-cis-Undecaprenyl phosphate <=> UMP + Undecaprenyl-diphospho-N-acetylmuramoyl-L-alanyl-D-glutamyl-meso-2,6-diaminopimeloyl-D-alanyl-D-alanine (R05630, EC 2.7.8.13). Catalysed by phospho-N-acetylmuramoyl-pentapeptide-transferase: mraY (C5Q97_17570).
  Undecaprenyl-diphospho-N-acetylmuramoyl-L-alanyl-D-glutamyl-meso-2,6-diaminopimeloyl-D-alanyl-D-alanine <=> Undecaprenyl-diphospho-N-acetylmuramoyl-(N-acetylglucosamine)-L-alanyl-D-glutamyl-meso-2,6-diaminopimeloyl-D-alanyl-D-alanine. Undecaprenyl-diphospho-N-acetylmuramoyl-L-alanyl-D-glutamyl-meso-2,6-diaminopimeloyl-D-alanyl-D-alanine + UDP-N-acetyl-alpha-D-glucosamine <=> Undecaprenyl-diphospho-N-acetylmuramoyl-(N-acetylglucosamine)-L-alanyl-D-glutamyl-meso-2,6-diaminopimeloyl-D-alanyl-D-alanine + UDP (R05032, EC 2.4.1.227). Catalysed by UDP-N-acetylglucosamine--N-acetylmuramyl-(pentapeptide) pyrophosphoryl-undecaprenol N-acetylglucosamine transferase: C5Q97_14515.
  UDP-glucose <=> D-Glucose 1-phosphate. UDP-glucose + H2O <=> UMP + D-Glucose 1-phosphate (R00287, EC 3.6.1.9). Catalysed by nucleoside triphosphate diphosphatase: C5Q97_11080.
  alpha,alpha-Trehalose <=> D-Glucose. alpha,alpha-Trehalose + H2O <=> 2 D-Glucose (R00010, EC 3.2.1.28). Catalysed by alpha,alpha-trehalase: C5Q97_00755.
  Cellobiose <=> D-Glucose. Cellobiose + H2O <=> 2 D-Glucose (R00306, EC 3.2.1.21). Catalysed by beta-glucosidase: C5Q97_17665; beta-glucosidase: C5Q97_01905.
  Cellulose <=> Cellodextrin. Cellulose + H2O <=> Cellulose + Cellodextrin (R11307, EC 3.2.1.4). Catalysed by endoglucanase: C5Q97_01235, C5Q97_01240, C5Q97_01440, C5Q97_02240, C5Q97_03370, C5Q97_06195, C5Q97_06420, C5Q97_07130, C5Q97_07720, C5Q97_08275, C5Q97_08610, C5Q97_10690, C5Q97_10695, C5Q97_10800, C5Q97_10985, C5Q97_13830, C5Q97_13835, C5Q97_13840, C5Q97_13910, C5Q97_13920, C5Q97_14185, C5Q97_14445, C5Q97_16370, C5Q97_17430, C5Q97_19260, C5Q97_20025, C5Q97_20675.
  Cellodextrin <=> Cellobiose. Cellodextrin + (n-2) H2O <=> (n-2) D-Glucose + Cellobiose (R02887, EC 3.2.1.21). Catalysed by beta-glucosidase: C5Q97_17665; beta-glucosidase: C5Q97_01905.
  Cellodextrin <=> Cellobiose (R11308, EC 3.2.1.4). Catalysed by endoglucanase: C5Q97_01235, C5Q97_01240, C5Q97_01440, C5Q97_02240, C5Q97_03370, C5Q97_06195, C5Q97_06420, C5Q97_07130, C5Q97_07720, C5Q97_08275, C5Q97_08610, C5Q97_10690, C5Q97_10695, C5Q97_10800, C5Q97_10985, C5Q97_13830, C5Q97_13835, C5Q97_13840, C5Q97_13910, C5Q97_13920, C5Q97_14185, C5Q97_14445, C5Q97_16370, C5Q97_17430, C5Q97_19260, C5Q97_20025, C5Q97_20675.
  beta-D-Glucoside <=> D-Glucose. beta-D-Glucoside + H2O <=> D-Glucose + ROH (R03527, EC 3.2.1.21). Catalysed by beta-glucosidase: C5Q97_17665; beta-glucosidase: C5Q97_01905.
  D-Glucuronolactone <=> D-Glucarate. D-Glucuronolactone + NAD+ + 2 H2O <=> D-Glucarate + NADH + H+ (R02957, EC 1.2.1.3). Catalysed by aldehyde dehydrogenase (NAD+): C5Q97_16295.
  L-Xylulose <=> L-Xylulose 1-phosphate. ATP + L-Xylulose <=> ADP + L-Xylulose 1-phosphate (R01902, EC 2.7.1.5). Catalysed by rhamnulokinase: C5Q97_13410.
  L-Arabinose <=> L-Ribulose (R01761, EC 5.3.1.4). Catalysed by L-arabinose isomerase: C5Q97_00495, C5Q97_05685.
  Indole-3-acetaldehyde <=> Indole-3-acetate. Indole-3-acetaldehyde + NAD+ + H2O <=> Indole-3-acetate + NADH + H+ (R02678, EC 1.2.1.3). Catalysed by aldehyde dehydrogenase (NAD+): C5Q97_16295.
  Phenylacetyl-CoA <=> Phenylacetic acid. Phenylacetyl-CoA + H2O <=> Phenylacetic acid + CoA (R09840, EC 3.1.2.-). Catalysed by acyl-CoA thioesterase: C5Q97_09755.
  Formylanthranilate <=> Anthranilate. Formylanthranilate + H2O <=> Formate + Anthranilate (R00988, EC 3.5.1.9). Catalysed by arylformamidase: C5Q97_20570.
  3-Hydroxyanthranilate <=> Cinnavalininate. 2 3-Hydroxyanthranilate + 4 Oxygen <=> Cinnavalininate + 2 Superoxide + 2 Hydrogen peroxide + 2 H+ (R02670, EC 1.11.1.6). Catalysed by catalase: C5Q97_11935.
  Nicotinate D-ribonucleotide <=> Deamino-NAD+. Deamino-NAD+ + H2O <=> AMP + Nicotinate D-ribonucleotide (R03004, EC 3.6.1.22, 3.6.1.9). Catalysed by NAD+ diphosphatase: C5Q97_18135; nucleoside triphosphate diphosphatase: C5Q97_11080.
  NAD+ <=> NADP+. ATP + NAD+ <=> ADP + NADP+ (R00104, EC 2.7.1.23). Catalysed by NAD+ kinase: C5Q97_05485.
  NAD+ <=> Nicotinamide. NAD+ + Histone N6-acetyl-L-lysine + H2O <=> Nicotinamide + Histone-L-lysine + O-Acetyl-ADP-ribose + H+ (R10633, EC 2.3.1.286). Catalysed by NAD-dependent protein deacetylase/lipoamidase: C5Q97_15845.
  NAD+ <=> Nicotinamide. NAD+ + Protein N6-acetyl-L-lysine + H2O <=> Nicotinamide + Protein lysine + O-Acetyl-ADP-ribose + H+ (R10634, EC 2.3.1.286). Catalysed by NAD-dependent protein deacetylase/lipoamidase: C5Q97_15845.
  dGDP <=> dGTP. dGTP + Pyruvate <=> dGDP + Phosphoenolpyruvate (R01858, EC 2.7.1.40). Catalysed by pyruvate kinase: pyk.
  dGDP <=> dGMP. ATP + dGMP <=> ADP + dGDP (R02090, EC 2.7.4.8). Catalysed by guanylate kinase: C5Q97_12535.
  dCDP <=> dCMP. ATP + dCMP <=> ADP + dCDP (R01665, EC 2.7.4.25). Catalysed by CMP/dCMP kinase: C5Q97_11225.
  Links Enzyme N6-(lipoyl)lysine + 4-Methyl-2-oxopentanoate and [Dihydrolipoyllysine-residue (2-methylpropanoyl)transferase] S-(3-methylbutanoyl)dihydrolipoyllysine. 4-Methyl-2-oxopentanoate + Enzyme N6-(lipoyl)lysine <=> [Dihydrolipoyllysine-residue (2-methylpropanoyl)transferase] S-(3-methylbutanoyl)dihydrolipoyllysine + CO2 (R01702, EC 1.2.4.4). Catalysed by 2-oxoisovalerate dehydrogenase E1 component: C5Q97_16325.
  4-Methyl-2-oxopentanoate <=> 3-Methylbutanoyl-CoA. 4-Methyl-2-oxopentanoate + CoA + 2 Oxidized ferredoxin <=> 3-Methylbutanoyl-CoA + CO2 + 2 Reduced ferredoxin + H+ (R08566, EC 1.2.7.7). Catalysed by 2-oxoisovalerate ferredoxin oxidoreductase alpha subunit: C5Q97_08005; 2-oxoisovalerate ferredoxin oxidoreductase beta subunit: C5Q97_08010; 2-oxoisovalerate ferredoxin oxidoreductase delta subunit: C5Q97_08000.
  L-Alanine <=> D-Alanine (R00401, EC 5.1.1.1). Catalysed by alanine racemase: alr (C5Q97_16290).
  Indole <=> L-Tryptophan. L-Serine + Indole <=> L-Tryptophan + H2O (R00674, EC 4.2.1.20). Catalysed by tryptophan synthase alpha chain: C5Q97_20980; tryptophan synthase beta chain: trpB; tryptophan synthase beta chain: trpB.
  O-Phospho-L-serine <=> L-Cysteine. O-Phospho-L-serine + Hydrogen sulfide <=> L-Cysteine + Orthophosphate (R07274, EC 2.5.1.47). Catalysed by cysteine synthase: cysK.
  dTTP <=> dTMP. dTTP + H2O <=> dTMP + Diphosphate (R11323, EC 3.6.1.9, 3.6.1.-). Catalysed by nucleoside triphosphate diphosphatase: C5Q97_11080; nucleoside triphosphate pyrophosphatase: maf.
  7,8-Diaminononanoate <=> 8-Amino-7-(carboxyamino)nonanoate. 7,8-Diaminononanoate + CO2 <=> 8-Amino-7-(carboxyamino)nonanoate (R12933, EC 6.3.3.3). Catalysed by dethiobiotin synthetase: C5Q97_15770.
  Biotin <=> Biotinyl-5'-AMP. ATP + Biotin <=> Diphosphate + Biotinyl-5'-AMP (R01074, EC 6.3.4.15). Catalysed by BirA family transcriptional regulator, biotin operon repressor / biotin---[acetyl-CoA-carboxylase] ligase: C5Q97_07760.
  Biotinyl-5'-AMP <=> Holo-[carboxylase]. Biotinyl-5'-AMP + Apo-[carboxylase] <=> AMP + Holo-[carboxylase] (R05145, EC 6.3.4.15). Catalysed by BirA family transcriptional regulator, biotin operon repressor / biotin---[acetyl-CoA-carboxylase] ligase: C5Q97_07760.
  Urea <=> Urea-1-carboxylate. ATP + Urea + HCO3- <=> ADP + Orthophosphate + Urea-1-carboxylate (R00774, EC 6.3.4.6). Catalysed by urea/guanidine carboxylase: uca (C5Q97_20560).
  Urea-1-carboxylate <=> CO2. Urea-1-carboxylate + H2O <=> 2 CO2 + 2 Ammonia (R00005, EC 3.5.1.54). Catalysed by allophanate hydrolase: atzF (C5Q97_20565).
  HCO3- <=> CO2. HCO3- + H+ <=> CO2 + H2O (R10092, EC 4.2.1.1). Catalysed by carbonic anhydrase: C5Q97_17590.
  alpha-Maltose 1-phosphate <=> Amylose. alpha-Maltose 1-phosphate + Amylose(n) <=> Orthophosphate + Amylose(n+2) (R09994, EC 2.4.99.16). Catalysed by starch synthase (maltosyl-transferring): C5Q97_02820.
  Starch <=> Dextrin. Starch <=> Dextrin + Maltose (R02112, EC 3.2.1.1). Catalysed by alpha-amylase: C5Q97_01870.
  Maltodextrin <=> Maltose. Maltodextrin + H2O <=> Maltose (R11262, EC 3.2.1.1). Catalysed by alpha-amylase: C5Q97_01870.
  S-Adenosyl-L-homocysteine <=> S-Inosyl-L-homocysteine. S-Adenosyl-L-homocysteine + H2O <=> S-Inosyl-L-homocysteine + Ammonia (R00193, EC 3.5.4.28). Catalysed by 5-methylthioadenosine/S-adenosylhomocysteine deaminase: C5Q97_09385.
  Naringenin 7-O-beta-D-glucoside <=> Naringin. Naringin + H2O <=> Naringenin 7-O-beta-D-glucoside + beta-L-Rhamnose (R13064, EC 3.2.1.40). Catalysed by alpha-L-rhamnosidase: C5Q97_00650, C5Q97_01895, C5Q97_06315, C5Q97_09300, C5Q97_09815, C5Q97_09835, C5Q97_13855, C5Q97_14105.
  Naringenin <=> Naringenin 7-O-beta-D-glucoside. Naringenin 7-O-beta-D-glucoside + H2O <=> Naringenin + beta-D-Glucose (R13081, EC 3.2.1.21). Catalysed by beta-glucosidase: C5Q97_17665; beta-glucosidase: C5Q97_01905.
  N-Acetylneuraminate <=> N-Acetyl-D-mannosamine. N-Acetylneuraminate <=> N-Acetyl-D-mannosamine + Pyruvate (R01811, EC 4.1.3.3). Catalysed by N-acetylneuraminate lyase: C5Q97_07890, C5Q97_09125.
  (S)-4-Hydroxymandelonitrile <=> Dhurrin. Dhurrin + H2O <=> (S)-4-Hydroxymandelonitrile + beta-D-Glucose (R10035, EC 3.2.1.21). Catalysed by beta-glucosidase: C5Q97_17665; beta-glucosidase: C5Q97_01905.
  Galactosylceramide <=> GM4. Galactosylceramide + N-Acetylneuraminate <=> GM4 + H2O (R04018, EC 3.2.1.18). Catalysed by sialidase-1: C5Q97_09145, C5Q97_17845.
  L-Ribulose 5-phosphate <=> L-Ribulose. ATP + L-Ribulose <=> ADP + L-Ribulose 5-phosphate (R02439, EC 2.7.1.16). Catalysed by L-ribulokinase: C5Q97_00485.
  Propanoate <=> Propanoyl-CoA. ATP + Propanoate + CoA <=> AMP + Diphosphate + Propanoyl-CoA (R00925, EC 6.2.1.1). Catalysed by acetyl-CoA synthetase: C5Q97_19595.
  Propanoate <=> Propanoyl phosphate. ATP + Propanoate <=> ADP + Propanoyl phosphate (R01353, EC 2.7.2.1). Catalysed by acetate kinase: C5Q97_11670.
  D-Tagatose 6-phosphate <=> D-Tagatose 1,6-bisphosphate. D-Tagatose 6-phosphate + ATP <=> D-Tagatose 1,6-bisphosphate + ADP (R03236, EC 2.7.1.11). Catalysed by 6-phosphofructokinase 1: C5Q97_05785, C5Q97_20710.
  D-Tagatose 6-phosphate <=> D-Tagatose 1,6-bisphosphate. CTP + D-Tagatose 6-phosphate <=> CDP + D-Tagatose 1,6-bisphosphate (R03237, EC 2.7.1.11). Catalysed by 6-phosphofructokinase 1: C5Q97_05785, C5Q97_20710.
